BF_RA (itsamit/BovineGut): Reactions with no subsystem (part 2 of 5)
Organism: an organism or community that the file does not name
831 reactions and 471 genes.

202. 15-methyl-3-hydroxy-hexa-decanoyl-ACP hydro-lyase, EC 4.2.1.0
   15-methyl-3-hydroxy-hexa-decanoyl-ACP => 15-methyl-trans-hexa-dec-2-enoyl-ACP + H2O  (c0ra)
   Genes: unknown gene

203. 15-methyl-trans-hexa-dec-2-enoyl-ACP:NADP+ oxidoreductase (A-specific), EC 1.3.1.0
   15-methyl-trans-hexa-dec-2-enoyl-ACP + H+ + NADPH => 15-methyl-hexa-decanoyl-ACP + NADP  (c0ra)
   Genes: unknown gene

204. 4-methyl-3-oxo-hexanoyl-ACP:NADP+ oxidoreductase, EC 1.1.1.0
   4-methyl-3-oxo-hexanoyl-ACP + H+ + NADPH => 4-methyl-3-hydroxy-hexanoyl-ACP + NADP  (c0ra)
   Genes: unknown gene

205. 4-methyl-3-hydroxy-hexanoyl-ACP hydro-lyase, EC 4.2.1.0
   4-methyl-3-hydroxy-hexanoyl-ACP => 4-methyl-trans-hex-2-enoyl-ACP + H2O  (c0ra)
   Genes: unknown gene

206. 4-methyl-trans-hex-2-enoyl-ACP:NADP+ oxidoreductase (A-specific), EC 1.3.1.0
   4-methyl-trans-hex-2-enoyl-ACP + H+ + NADPH => 4-methyl-hexanoyl-ACP + NADP  (c0ra)
   Genes: unknown gene

207. 4-methyl-hexanoyl-ACP:malonyl-[acyl-carrier-protein] C-acyltransferase (decarboxylating), EC 2.3.1.0
   4-methyl-hexanoyl-ACP + Malonyl-acyl-carrierprotein- => 6-methyl-3-oxo-octanoyl-ACP + CO2 + ACP  (c0ra)
   Genes: (fig|6666666.1104744.peg.3394) and (fig|6666666.1104744.peg.3400 or fig|6666666.1104744.peg.2093)

208. 6-methyl-3-oxo-octanoyl-ACP:NADP+ oxidoreductase, EC 1.1.1.0
   H+ + 6-methyl-3-oxo-octanoyl-ACP + NADPH => 6-methyl-3-hydroxy-octanoyl-ACP + NADP  (c0ra)
   Genes: unknown gene

209. 6-methyl-3-hydroxy-octanoyl-ACP hydro-lyase, EC 4.2.1.0
   6-methyl-3-hydroxy-octanoyl-ACP => 6-methyl-trans-oct-2-enoyl-ACP + H2O  (c0ra)
   Genes: unknown gene

210. 6-methyl-trans-oct-2-enoyl-ACP:NAD+ oxidoreductase (A-specific), EC 1.3.1.0
   6-methyl-trans-oct-2-enoyl-ACP + NADH + H+ => NAD + 6-methyl-octanoyl-ACP  (c0ra)
   Genes: unknown gene

211. 6-methyl-octanoyl-ACP:malonyl-[acyl-carrier-protein] C-acyltransferase (decarboxylating), EC 2.3.1.0
   6-methyl-octanoyl-ACP + Malonyl-acyl-carrierprotein- => 8-methyl-3-oxo-decanoyl-ACP + CO2 + ACP  (c0ra)
   Genes: (fig|6666666.1104744.peg.3394) and (fig|6666666.1104744.peg.2093 or fig|6666666.1104744.peg.3400)

212. 8-methyl-3-oxo-decanoyl-ACP:NADP+ oxidoreductase, EC 1.1.1.0
   NADPH + 8-methyl-3-oxo-decanoyl-ACP + H+ => 8-methyl-3-hydroxy-decanoyl-ACP + NADP  (c0ra)
   Genes: unknown gene

213. 8-methyl-3-hydroxy-decanoyl-ACP hydro-lyase, EC 4.2.1.0
   8-methyl-3-hydroxy-decanoyl-ACP => 8-methyl-trans-dec-2-enoyl-ACP + H2O  (c0ra)
   Genes: unknown gene

214. 8-methyl-trans-dec-2-enoyl-ACP:NAD+ oxidoreductase (A-specific), EC 1.3.1.0
   H+ + 8-methyl-trans-dec-2-enoyl-ACP + NADH => NAD + 8-methyl-decanoyl-ACP  (c0ra)
   Genes: unknown gene

215. 8-methyl-decanoyl-ACP:malonyl-[acyl-carrier-protein] C-acyltransferase (decarboxylating), EC 2.3.1.0
   8-methyl-decanoyl-ACP + Malonyl-acyl-carrierprotein- => 10-methyl-3-oxo-dodecanoyl-ACP + CO2 + ACP  (c0ra)
   Genes: (fig|6666666.1104744.peg.2093 or fig|6666666.1104744.peg.3400) and (fig|6666666.1104744.peg.3394)

216. 10-methyl-3-oxo-dodecanoyl-ACP:NADP+ oxidoreductase, EC 1.1.1.0
   10-methyl-3-oxo-dodecanoyl-ACP + NADPH + H+ => NADP + 10-methyl-3-hydroxy-dodecanoyl-ACP  (c0ra)
   Genes: unknown gene

217. 10-methyl-3-hydroxy-dodecanoyl-ACP hydro-lyase, EC 4.2.1.0
   10-methyl-3-hydroxy-dodecanoyl-ACP => 10-methyl-trans-dodec-2-enoyl-ACP + H2O  (c0ra)
   Genes: unknown gene

218. 10-methyl-trans-dodec-2-enoyl-ACP:NADP+ oxidoreductase (A-specific), EC 1.3.1.0
   10-methyl-trans-dodec-2-enoyl-ACP + NADPH + H+ => 10-methyl-dodecanoyl-ACP + NADP  (c0ra)
   Genes: unknown gene

219. 10-methyl-dodecanoyl-ACP:malonyl-[acyl-carrier-protein] C-acyltransferase (decarboxylating), EC 2.3.1.0
   10-methyl-dodecanoyl-ACP + Malonyl-acyl-carrierprotein- => 12-methyl-3-oxo-tetra-decanoyl-ACP + CO2 + ACP  (c0ra)
   Genes: (fig|6666666.1104744.peg.3394) and (fig|6666666.1104744.peg.2093 or fig|6666666.1104744.peg.3400)

220. 12-methyl-3-oxo-tetra-decanoyl-ACP:NADP+ oxidoreductase, EC 1.1.1.0
   12-methyl-3-oxo-tetra-decanoyl-ACP + NADPH + H+ => NADP + 12-methyl-3-hydroxy-tetra-decanoyl-ACP  (c0ra)
   Genes: unknown gene

221. 12-methyl-3-hydroxy-tetra-decanoyl-ACP hydro-lyase, EC 4.2.1.0
   12-methyl-3-hydroxy-tetra-decanoyl-ACP => 12-methyl-trans-tetra-dec-2-enoyl-ACP + H2O  (c0ra)
   Genes: unknown gene

222. 12-methyl-trans-tetra-dec-2-enoyl-ACP:NAD+ oxidoreductase (A-specific), EC 1.3.1.0
   H+ + NADH + 12-methyl-trans-tetra-dec-2-enoyl-ACP => NAD + 12-methyl-tetra-decanoyl-ACP  (c0ra)
   Genes: unknown gene

223. 12-methyl-tetra-decanoyl-ACP:malonyl-[acyl-carrier-protein] C-acyltransferase (decarboxylating), EC 2.3.1.0
   Malonyl-acyl-carrierprotein- + 12-methyl-tetra-decanoyl-ACP => 14-methyl-3-oxo-hexa-decanoyl-ACP + CO2 + ACP  (c0ra)
   Genes: (fig|6666666.1104744.peg.2093 or fig|6666666.1104744.peg.3400) and (fig|6666666.1104744.peg.3394)

224. 14-methyl-3-oxo-hexa-decanoyl-ACP:NADP+ oxidoreductase, EC 1.1.1.0
   H+ + 14-methyl-3-oxo-hexa-decanoyl-ACP + NADPH => 14-methyl-3-hydroxy-hexa-decanoyl-ACP + NADP  (c0ra)
   Genes: unknown gene

225. 14-methyl-3-hydroxy-hexa-decanoyl-ACP hydro-lyase, EC 4.2.1.0
   14-methyl-3-hydroxy-hexa-decanoyl-ACP => H2O + 14-methyl-trans-hexa-dec-2-enoyl-ACP  (c0ra)
   Genes: unknown gene

226. 14-methyl-trans-hexa-dec-2-enoyl-ACP:NADP+ oxidoreductase (A-specific), EC 1.3.1.0
   14-methyl-trans-hexa-dec-2-enoyl-ACP + H+ + NADPH => 14-methyl-hexa-decanoyl-ACP + NADP  (c0ra)
   Genes: unknown gene

227. citrate hydroxymutase, EC 4.2.1.3
   Citrate <=> Isocitrate  (c0ra)
   Genes: unknown genes and (fig|6666666.1104744.peg.3364) and unknown gene

228. DNA replication
   => DNA replication  (c0ra)
   Genes: (fig|6666666.1104744.peg.3) and (fig|6666666.1104744.peg.3029) and unknown gene and (fig|6666666.1104744.peg.1965 or fig|6666666.1104744.peg.1223) and unknown genes and (fig|6666666.1104744.peg.9) and (fig|6666666.1104744.peg.1733 or fig|6666666.1104744.peg.1048) and (fig|6666666.1104744.peg.12) and (fig|6666666.1104744.peg.3030) and (fig|6666666.1104744.peg.3317 or fig|6666666.1104744.peg.3550) and (fig|6666666.1104744.peg.3328) and unknown gene and (fig|6666666.1104744.peg.1387) and unknown gene and (fig|6666666.1104744.peg.290) and (fig|6666666.1104744.peg.1321 or fig|6666666.1104744.peg.1788) and unknown gene and (fig|6666666.1104744.peg.2436 or fig|6666666.1104744.peg.2694 or fig|6666666.1104744.peg.4233) and (fig|6666666.1104744.peg.1) and (fig|6666666.1104744.peg.3340) and (fig|6666666.1104744.peg.3963 or fig|6666666.1104744.peg.2671) and unknown gene

229. ATP:guanidinoethyyl-methyl-phosphate phosphotransferase, EC 2.7.3.7
   Guanidinoethyl methyl phosphate + ATP <=> N'-Phosphoguanidinoethyl methyl phosphate + ADP + H+  (c0ra)
   Genes: fig|6666666.1104744.peg.4203 or fig|6666666.1104744.peg.2467

230. Lysophospholipase L1 (2-acylglycerophosphoethanolamine, n-C16:1) (periplasm), EC 3.1.1.5
   1-Acyl-sn-glycero-3-phosphoethanolamine hexadec-9-enoyl + H2O <=> Glycerophosphoethanolamine + hexadecenoate + H+  (c0ra)
   Genes: fig|6666666.1104744.peg.3164

231. Lysophospholipase L2 (2-acylglycerophosphoethanolamine, n-C12:0), EC 3.1.1.5
   2-Acyl-sn-glycero-3-phosphoethanolamine dodecanoyl + H2O <=> H+ + Glycerophosphoethanolamine + ddca  (c0ra)
   Genes: fig|6666666.1104744.peg.3164

232. Lysophospholipase L1 (2-acylglycerophosphoethanolamine, n-C18:1) (periplasm), EC 3.1.1.5
   L-2-Lysophosphatidylethanolamine + H2O <=> H+ + Glycerophosphoethanolamine + octadecenoate  (c0ra)
   Genes: fig|6666666.1104744.peg.3164

233. Lysophospholipase L2 (2-acylglycerophosphoethanolamine, n-C16:0), EC 3.1.1.5
   2-Acyl-sn-glycero-3-phosphoethanolamine (n-C16:0) + H2O <=> Palmitate + H+ + Glycerophosphoethanolamine  (c0ra)
   Genes: fig|6666666.1104744.peg.3164

234. Lysophospholipase L1 (2-acylglycerophosphotidate, n-C16:0) (periplasm), EC 3.1.1.5
   1-hexadecanoyl-sn-glycerol 3-phosphate + H2O <=> 2 H+ + Glycerol-3-phosphate + Palmitate  (c0ra)
   Genes: fig|6666666.1104744.peg.3164

235. Lysophospholipase L2 (2-acylglycerophosphotidate, n-C12:0), EC 3.1.1.5
   2-dodecanoyl-sn-glycerol 3-phosphate + H2O <=> ddca + 2 H+ + Glycerol-3-phosphate  (c0ra)
   Genes: fig|6666666.1104744.peg.3164

236. Lysophospholipase L1 (2-acylglycerophosphotidate, n-C12:0) (periplasm), EC 3.1.1.5
   1-dodecanoyl-sn-glycerol 3-phosphate + H2O <=> H+ + Glycerol-3-phosphate + ddca  (c0ra)
   Genes: fig|6666666.1104744.peg.3164

237. Lysophospholipase L2 (2-acylglycerophosphotidate, n-C18:1), EC 3.1.1.5
   2-octadec-11-enoyl-sn-glycerol 3-phosphate + H2O <=> octadecenoate + 2 H+ + Glycerol-3-phosphate  (c0ra)
   Genes: fig|6666666.1104744.peg.3164

238. Lysophospholipase L1 (2-acylglycerophosphotidate, n-C18:1) (periplasm), EC 3.1.1.5
   1-octadec-11-enoyl-sn-glycerol 3-phosphate + H2O <=> 2 H+ + Glycerol-3-phosphate + octadecenoate  (c0ra)
   Genes: fig|6666666.1104744.peg.3164

239. Phosphatidylglycerol synthase (n-C16:0), EC 2.7.8.5
   CDP-1,2-dihexadecanoylglycerol + Glycerol-3-phosphate <=> Phosphatidylglycerophosphate dihexadecanoyl + CMP  (c0ra)
   Genes: fig|6666666.1104744.peg.2383

240. Phosphatidylglycerol synthase (n-C18:1), EC 2.7.8.5
   CDP-1,2-dioctadec-11-enoylglycerol + Glycerol-3-phosphate <=> Phosphatidylglycerophosphate dioctadec-11-enoyl + CMP  (c0ra)
   Genes: fig|6666666.1104744.peg.2383

241. Lysophospholipase L2 (2-acylglycerophosphotidate, n-C18:0), EC 3.1.1.5
   2-octadecanoyl-sn-glycerol 3-phosphate + H2O <=> ocdca + 2 H+ + Glycerol-3-phosphate  (c0ra)
   Genes: fig|6666666.1104744.peg.3164

242. sn-glycerol 3-phosphate:ubiquinone oxidoreductase, EC 1.1.5.3
   Q + Glycerol-3-phosphate <=> QH2 + Glycerone-phosphate  (c0ra)
   Genes: fig|6666666.1104744.peg.4062

243. sn-glycerol 3-phosphate:quinone oxidoreductase, EC 1.1.5.3
   Chinone + Glycerol-3-phosphate <=> Quinol + Glycerone-phosphate  (c0ra)
   Genes: fig|6666666.1104744.peg.4062

244. Glycerone phosphate phosphohydrolase (alkaline optimum), EC 3.1.3.1, 3.1.3.2
   H2O + Glycerone-phosphate => Glycerone + Phosphate  (c0ra)
   Genes: fig|6666666.1104744.peg.968

245. Lysophospholipase L1 (2-acylglycerophosphotidate, n-C18:0) (periplasm), EC 3.1.1.5
   H2O + 1-octadecanoyl-sn-glycerol 3-phosphate <=> H+ + Glycerol-3-phosphate + ocdca  (c0ra)
   Genes: fig|6666666.1104744.peg.3164

246. Lysophospholipase L2 (2-acylglycerophosphotidate, n-C16:1), EC 3.1.1.5
   2-hexadec-9-enoyl-sn-glycerol 3-phosphate + H2O <=> 2 H+ + Glycerol-3-phosphate + hexadecenoate  (c0ra)
   Genes: fig|6666666.1104744.peg.3164

247. Lysophospholipase L2 (2-acylglycerophosphotidate, n-C16:0), EC 3.1.1.5
   2-hexadecanoyl-sn-glycerol 3-phosphate + H2O <=> 2 H+ + Glycerol-3-phosphate + Palmitate  (c0ra)
   Genes: fig|6666666.1104744.peg.3164

248. Phosphatidylglycerol synthase (n-C14:1), EC 2.7.8.5
   Glycerol-3-phosphate + CDP-1,2-ditetradec-7-enoylglycerol <=> Phosphatidylglycerophosphate ditetradec-7-enoyl + CMP  (c0ra)
   Genes: fig|6666666.1104744.peg.2383

249. Lysophospholipase L2 (2-acylglycerophosphotidate, n-C14:0), EC 3.1.1.5
   2-tetradecanoyl-sn-glycerol 3-phosphate + H2O <=> 2 H+ + Glycerol-3-phosphate + Myristic acid  (c0ra)
   Genes: fig|6666666.1104744.peg.3164

250. Lysophospholipase L1 (2-acylglycerophosphotidate, n-C16:1) (periplasm), EC 3.1.1.5
   H2O + 1-hexadec-9-enoyl-sn-glycerol 3-phosphate <=> 2 H+ + Glycerol-3-phosphate + hexadecenoate  (c0ra)
   Genes: fig|6666666.1104744.peg.3164

251. Lysophospholipase L1 (2-acylglycerophosphotidate, n-C14:0) (periplasm), EC 3.1.1.5
   H2O + 1-tetradecanoyl-sn-glycerol 3-phosphate <=> H+ + Glycerol-3-phosphate + Myristic acid  (c0ra)
   Genes: fig|6666666.1104744.peg.3164

252. Phosphatidylglycerol synthase (n-C12:0), EC 2.7.8.5
   Glycerol-3-phosphate + CDP-1,2-didodecanoylglycerol <=> Phosphatidylglycerophosphate didodecanoyl + CMP  (c0ra)
   Genes: fig|6666666.1104744.peg.2383

253. Phosphatidylglycerol synthase (n-C16:1), EC 2.7.8.5
   Glycerol-3-phosphate + CDP-1,2-dihexadec-9-enoylglycerol <=> Phosphatidylglycerophosphate dihexadec-9-enoyl + CMP  (c0ra)
   Genes: fig|6666666.1104744.peg.2383

254. Lysophospholipase L2 (2-acylglycerophosphoethanolamine, n-C14:0), EC 3.1.1.5
   2-Acyl-sn-glycero-3-phosphoethanolamine tetradecanoyl + H2O <=> Myristic acid + H+ + Glycerophosphoethanolamine  (c0ra)
   Genes: fig|6666666.1104744.peg.3164

255. Lysophospholipase L2 (2-acylglycerophosphoethanolamine, n-C18:1), EC 3.1.1.5
   2-Acyl-sn-glycero-3-phosphoethanolamine octadec-11-enoyl + H2O <=> H+ + Glycerophosphoethanolamine + octadecenoate  (c0ra)
   Genes: fig|6666666.1104744.peg.3164

256. Lysophospholipase L2 (2-acylglycerophosphoethanolamine, n-C18:0), EC 3.1.1.5
   2-Acyl-sn-glycero-3-phosphoethanolamine (n-C18:0) + H2O <=> H+ + Glycerophosphoethanolamine + ocdca  (c0ra)
   Genes: fig|6666666.1104744.peg.3164

257. Lysophospholipase L1 (2-acylglycerophosphoethanolamine, n-C14:0) (periplasm), EC 3.1.1.5
   1-Acyl-sn-glycero-3-phosphoethanolamine tetradecanoyl + H2O <=> H+ + Glycerophosphoethanolamine + Myristic acid  (c0ra)
   Genes: fig|6666666.1104744.peg.3164

258. Lysophospholipase L1 (2-acylglycerophosphoethanolamine, n-C12:0) (periplasm), EC 3.1.1.5
   1-Acyl-sn-glycero-3-phosphoethanolamine dodecanoyl + H2O <=> H+ + Glycerophosphoethanolamine + ddca  (c0ra)
   Genes: fig|6666666.1104744.peg.3164

259. Lysophospholipase L1 (2-acylglycerophosphoethanolamine, n-C16:0) (periplasm), EC 3.1.1.5
   1-Acyl-sn-glycero-3-phosphoethanolamine hexadecanoyl + H2O <=> H+ + Palmitate + Glycerophosphoethanolamine  (c0ra)
   Genes: fig|6666666.1104744.peg.3164

260. Lysophospholipase L1 (2-acylglycerophosphoglycerol, n-C16:0) (periplasm), EC 3.1.1.5
   1-Acyl-sn-glycero-3-phosphoglycerol hexadecanoyl + H2O <=> H+ + Palmitate + Glycerophosphoglycerol  (c0ra)
   Genes: fig|6666666.1104744.peg.3164

261. Lysophospholipase L2 (2-acylglycerophosphoglycerol, n-C16:0), EC 3.1.1.5
   2-Acyl-sn-glycero-3-phosphoglycerol hexadecanoyl + H2O <=> H+ + Palmitate + Glycerophosphoglycerol  (c0ra)
   Genes: fig|6666666.1104744.peg.3164

262. Lysophospholipase L1 (2-acylglycerophosphoglycerol, n-C16:1) (periplasm), EC 3.1.1.5
   1-Acyl-sn-glycero-3-phosphoglycerol hexadec-9-enoyl + H2O <=> Glycerophosphoglycerol + H+ + hexadecenoate  (c0ra)
   Genes: fig|6666666.1104744.peg.3164

263. Lysophospholipase L2 (2-acylglycerophosphoglycerol, n-C12:0), EC 3.1.1.5
   2-Acyl-sn-glycero-3-phosphoglycerol dodecanoyl + H2O <=> H+ + ddca + Glycerophosphoglycerol  (c0ra)
   Genes: fig|6666666.1104744.peg.3164

264. Lysophospholipase L1 (2-acylglycerophosphoglycerol, n-C12:0) (periplasm), EC 3.1.1.5
   1-Acyl-sn-glycero-3-phosphoglycerol dodecanoyl + H2O <=> H+ + ddca + Glycerophosphoglycerol  (c0ra)
   Genes: fig|6666666.1104744.peg.3164

265. Lysophospholipase L1 (2-acylglycerophosphoglycerol, n-C18:0) (periplasm), EC 3.1.1.5
   1-Acyl-sn-glycero-3-phosphoglycerol octadecanoyl + H2O <=> H+ + ocdca + Glycerophosphoglycerol  (c0ra)
   Genes: fig|6666666.1104744.peg.3164

266. Lysophospholipase L2 (2-acylglycerophosphoglycerol, n-C18:0), EC 3.1.1.5
   2-Acyl-sn-glycero-3-phosphoglycerol octadecanoyl + H2O <=> H+ + ocdca + Glycerophosphoglycerol  (c0ra)
   Genes: fig|6666666.1104744.peg.3164

267. Lysophospholipase L1 (2-acylglycerophosphoglycerol, n-C14:1) (periplasm), EC 3.1.1.5
   1-Acyl-sn-glycero-3-phosphoglycerol tetradec-7-enoyl + H2O <=> H+ + Glycerophosphoglycerol + tetradecenoate  (c0ra)
   Genes: fig|6666666.1104744.peg.3164

268. Lysophospholipase L2 (2-acylglycerophosphoglycerol, n-C14:0), EC 3.1.1.5
   2-Acyl-sn-glycero-3-phosphoglycerol tetradecanoyl + H2O <=> H+ + Glycerophosphoglycerol + Myristic acid  (c0ra)
   Genes: fig|6666666.1104744.peg.3164

269. Lysophospholipase L2 (2-acylglycerophosphoglycerol, n-C18:1), EC 3.1.1.5
   2-Acyl-sn-glycero-3-phosphoglycerol octadec-11-enoyl + H2O <=> H+ + Glycerophosphoglycerol + octadecenoate  (c0ra)
   Genes: fig|6666666.1104744.peg.3164

270. Lysophospholipase L1 (2-acylglycerophosphoglycerol, n-C14:0) (periplasm), EC 3.1.1.5
   1-Acyl-sn-glycero-3-phosphoglycerol tetradecanoyl + H2O <=> H+ + Glycerophosphoglycerol + Myristic acid  (c0ra)
   Genes: fig|6666666.1104744.peg.3164

271. Lysophospholipase L1 (2-acylglycerophosphoglycerol, n-C18:1) (periplasm), EC 3.1.1.5
   1-Acyl-sn-glycero-3-phosphoglycerol octadec-11-enoyl + H2O <=> H+ + Glycerophosphoglycerol + octadecenoate  (c0ra)
   Genes: fig|6666666.1104744.peg.3164

272. Lysophospholipase L2 (2-acylglycerophosphoglycerol, n-C16:1), EC 3.1.1.5
   2-Acyl-sn-glycero-3-phosphoglycerol hexadec-9-enoyl + H2O <=> H+ + Glycerophosphoglycerol + hexadecenoate  (c0ra)
   Genes: fig|6666666.1104744.peg.3164

273. fatty-acid--CoA ligase (hexadecenoate), peroxisomal
   ATP + CoA + hexadecenoate => Hexadecenoyl-CoA + PPi + AMP  (c0ra)
   Genes: fig|6666666.1104744.peg.3146 or fig|6666666.1104744.peg.945 or fig|6666666.1104744.peg.1131 or fig|6666666.1104744.peg.1270

274. Lysophospholipase L2 (2-acylglycerophosphoethanolamine, n-C16:1), EC 3.1.1.5
   2-Acyl-sn-glycero-3-phosphoethanolamine hexadec-9-enoyl + H2O <=> H+ + Glycerophosphoethanolamine + hexadecenoate  (c0ra)
   Genes: fig|6666666.1104744.peg.3164

275. Lysophospholipase L1 (2-acylglycerophosphoethanolamine, n-C14:1) (periplasm), EC 3.1.1.5
   1-Acyl-sn-glycero-3-phosphoethanolamine tetradec-7-enoyl + H2O <=> H+ + Glycerophosphoethanolamine + tetradecenoate  (c0ra)
   Genes: fig|6666666.1104744.peg.3164

276. fatty-acid--CoA ligase (octadecenoate)
   ATP + CoA + octadecenoate => Octadecenoyl-CoA + PPi + AMP  (c0ra)
   Genes: fig|6666666.1104744.peg.945 or fig|6666666.1104744.peg.1131 or fig|6666666.1104744.peg.1270 or fig|6666666.1104744.peg.3146

277. Deoxylimonate A-ring-lactonohydrolase, EC 3.1.1.46
   Deoxylimonate + H2O <=> Deoxylimononic acid D-ring-lactone + H+  (c0ra)
   Genes: fig|6666666.1104744.peg.3164

278. 1-tetradecanoyl-sn-glycerol 3-phosphate O-acyltransferase (n-C14:0), EC 2.3.1.51
   1-tetradecanoyl-sn-glycerol 3-phosphate + H+ + Myristoyl-ACP => 1,2-ditetradecanoyl-sn-glycerol 3-phosphate + ACP  (c0ra)
   Genes: fig|6666666.1104744.peg.1269

279. rxn03463, EC 2.4.99.8
   CMP-N-acetylneuraminate + GT1a <=> GQ1 + CMP + H+  (c0ra)
   Genes: fig|6666666.1104744.peg.2126

280. Acylneuraminyl hydrolase, EC 3.2.1.18
   Neu5Ac + GT1b <=> H2O + GQ1  (c0ra)
   Genes: fig|6666666.1104744.peg.3147 or fig|6666666.1104744.peg.1956 or fig|6666666.1104744.peg.3054

281. Lactose galactohydrolase, EC 3.2.1.108, 3.2.1.23
   LACT + H2O <=> D-Glucose + Galactose  (c0ra)
   Genes: fig|6666666.1104744.peg.1139 or fig|6666666.1104744.peg.3015 or fig|6666666.1104744.peg.224 or fig|6666666.1104744.peg.1811 or fig|6666666.1104744.peg.3674 or fig|6666666.1104744.peg.2919 or fig|6666666.1104744.peg.3674 or fig|6666666.1104744.peg.2919 or fig|6666666.1104744.peg.1811 or fig|6666666.1104744.peg.224 or fig|6666666.1104744.peg.3015 or fig|6666666.1104744.peg.1139

282. D-Glucose-1-phosphate:D-glucose-1-phosphate 6-phosphotransferase, EC 2.7.1.41
   2 H+ + 2 Glucose-1-phosphate <=> D-glucose-1,6-biphosphate + D-Glucose  (c0ra)
   Genes: fig|6666666.1104744.peg.2347 or fig|6666666.1104744.peg.205 or fig|6666666.1104744.peg.2354

283. D glucose aldose ketose isomerase, EC 5.3.1.5
   D-Glucose => D-Fructose  (c0ra)
   Genes: fig|6666666.1104744.peg.2309 Closed in the default model.

284. ATP:D-fructose 6-phosphotransferase, EC 2.7.1.1, 2.7.1.4
   D-Fructose + ATP <=> ADP + H+ + D-fructose-6-phosphate  (c0ra)
   Genes: fig|6666666.1104744.peg.704

285. D-Mannitol-1-phosphate:NAD+ 5-oxidoreductase, EC 1.1.1.17
   NAD + D-mannitol-1-phosphate <=> NADH + H+ + D-fructose-6-phosphate  (c0ra)
   Genes: fig|6666666.1104744.peg.1931 or fig|6666666.1104744.peg.1931

286. D mannose 6 phosphate aldose ketose isomerase, EC 5.3.1.8
   D-mannose-6-phosphate <=> D-fructose-6-phosphate  (c0ra)
   Genes: fig|6666666.1104744.peg.3106

287. alpha-D-Glucose 6-phosphate ketol-isomerase, EC 5.3.1.9
   6-O-phosphonato-alpha-D-glucopyranose <=> D-fructose-6-phosphate  (c0ra)

288. beta-glucosidase (methyl-alpha-D-glucoside), EC 3.2.1.21
   alpha-Methyl-D-glucoside + H2O <=> D-Glucose + Methanol  (c0ra)
   Genes: fig|6666666.1104744.peg.3147 or fig|6666666.1104744.peg.3054 or fig|6666666.1104744.peg.1956

289. beta-glucosidase, EC 3.2.1.21
   beta-Methylglucoside + H2O <=> D-Glucose + Methanol  (c0ra)
   Genes: fig|6666666.1104744.peg.3147 or fig|6666666.1104744.peg.1956 or fig|6666666.1104744.peg.3054

290. Amylomaltase (maltohexaose), EC 2.4.1.25
   Maltose + Maltohexaose <=> Maltoheptaose + D-Glucose  (c0ra)
   Genes: fig|6666666.1104744.peg.310

291. Gal beta1 3GalNAc beta1 4Gal beta1 4Glc beta1 1Cer galactohydrolase, EC 3.2.1.23
   GA1 + H2O <=> Galactose + GA2  (c0ra)
   Genes: fig|6666666.1104744.peg.3674 or fig|6666666.1104744.peg.2919 or fig|6666666.1104744.peg.3015 or fig|6666666.1104744.peg.1139 or fig|6666666.1104744.peg.1811 or fig|6666666.1104744.peg.224

292. rxn06752, EC 3.2.1.18
   GM2 + H2O <=> GA2 + Neu5Ac  (c0ra)
   Genes: fig|6666666.1104744.peg.3147 or fig|6666666.1104744.peg.1956 or fig|6666666.1104744.peg.3054

293. rxn06394, EC 3.2.1.18
   Neu5Ac + LacCer <=> GM3 + H2O  (c0ra)
   Genes: fig|6666666.1104744.peg.3147 or fig|6666666.1104744.peg.3054 or fig|6666666.1104744.peg.1956

294. rxn03467, EC 3.2.1.18
   H2O + GT1b <=> GD1b + Neu5Ac  (c0ra)
   Genes: fig|6666666.1104744.peg.3054 or fig|6666666.1104744.peg.1956 or fig|6666666.1104744.peg.3147

295. rxn06760, EC 3.2.1.18
   GM1 + Neu5Ac <=> H2O + GD1a  (c0ra)
   Genes: fig|6666666.1104744.peg.1956 or fig|6666666.1104744.peg.3054 or fig|6666666.1104744.peg.3147

296. rxn03185, EC 2.4.99.8
   GD1a + CMP-N-acetylneuraminate <=> GT1b + CMP + H+  (c0ra)
   Genes: fig|6666666.1104744.peg.2126

297. rxn06759, EC 2.4.99.8
   CMP-N-acetylneuraminate + GM1 <=> CMP + H+ + GD1b  (c0ra)
   Genes: fig|6666666.1104744.peg.2126

298. ATP:nucleoside-phosphate phosphotransferase, EC 2.7.4.4
   Nucleoside phosphate + ATP <=> NDP + ADP  (c0ra)
   Genes: fig|6666666.1104744.peg.1963

299. L-Serine hydro-lyase (adding homocysteine), EC 4.2.1.22
   L-Serine + Homocysteine <=> Cystathionine + H2O  (c0ra)
   Genes: fig|6666666.1104744.peg.2628 or fig|6666666.1104744.peg.2628

300. 2,6-dioxo-6-phenylhexanoate:NADP+ delta2-oxidoreductase, EC 1.3.1.40
   2,6-Dioxo-6-phenylhexanoate + NADP <=> 2,6-Dioxo-6-phenylhexa-3-enoate + NADPH + H+  (c0ra)
   Genes: fig|6666666.1104744.peg.1283

301. diacylglycerol kinase (n-C14:1), EC 2.7.1.107
   1,2-Diacyl-sn-glycerol ditetradec-7-enoyl + ATP <=> 1,2-ditetradec-7-enoyl-sn-glycerol 3-phosphate + ADP  (c0ra)
   Genes: fig|6666666.1104744.peg.1988

302. CDP-diacylglycerol synthetase (n-C14:1), EC 2.7.7.41
   CTP + 1,2-ditetradec-7-enoyl-sn-glycerol 3-phosphate <=> CDP-1,2-ditetradec-7-enoylglycerol + PPi + H+  (c0ra)
   Genes: fig|6666666.1104744.peg.2297

303. Phosphatidylserine syntase (n-C14:1), EC 2.7.8.8
   L-Serine + CDP-1,2-ditetradec-7-enoylglycerol => CMP + 2 H+ + phosphatidylserine ditetradec-7-enoyl  (c0ra)
   Genes: fig|6666666.1104744.peg.360

304. Phosphatidylserine decarboxylase (n-C14:1), EC 4.1.1.65
   phosphatidylserine ditetradec-7-enoyl + 2 H+ <=> phosphatidylethanolamine ditetradec-7-enoyl + CO2  (c0ra)
   Genes: fig|6666666.1104744.peg.358

305. Formate:dihydrofolate ligase (ADP-forming), EC 6.3.4.17
   Dihydrofolate + ATP + Formate <=> 10-Formyldihydrofolate + ADP + Phosphate  (c0ra)
   Genes: fig|6666666.1104744.peg.229

306. O3 acetyl L serine thiosulfate 2 amino 2 carboxyethyltransferase reducing L cysteine forming, EC 2.5.1.47, 2.5.1.49
   H2S2O3 + O-Acetyl-L-serine + trdrd => Acetate + Sulfite + H+ + L-Cysteine + trdox  (c0ra)
   Genes: fig|6666666.1104744.peg.2042 or fig|6666666.1104744.peg.88 or fig|6666666.1104744.peg.2106

307. rxn02687, EC 1.1.1.379, 1.2.1.-
   (R)-Mandelate + NAD <=> Benzoylformate + NADH + H+  (c0ra)
   Genes: fig|6666666.1104744.peg.2404

308. 4-methyl-pentanoyl-ACP:malonyl-[acyl-carrier-protein] C-acyltransferase (decarboxylating), EC 2.3.1.0
   4-methyl-pentanoyl-ACP + Malonyl-acyl-carrierprotein- => 6-methyl-3-oxo-heptanoyl-ACP + CO2 + ACP  (c0ra)
   Genes: (fig|6666666.1104744.peg.3400 or fig|6666666.1104744.peg.2093) and (fig|6666666.1104744.peg.3394)

309. reduced riboflavin NAD plus oxidoreductase, EC 1.5.1.30, 1.5.1.41
   Riboflavin + NADH + 2 H+ <=> Reduced riboflavin + NAD  (c0ra)
   Genes: fig|6666666.1104744.peg.3470

310. NAD(P) transhydrogenase, EC 1.6.1.1
   NADH + NADP <=> NAD + NADPH  (c0ra)
   Genes: (fig|6666666.1104744.peg.1094 or fig|6666666.1104744.peg.1393) and unknown gene

311. NAD kinase (dTTP), EC 2.7.1.23
   TTP + NAD <=> NADP + H+ + dTDP  (c0ra)
   Genes: fig|6666666.1104744.peg.2123

312. methionyl aminopeptidase
   gly-pro-L + H2O => Glycine + L-Proline  (c0ra)
   Genes: fig|6666666.1104744.peg.65 or fig|6666666.1104744.peg.469

313. FACOAL150(anteiso), EC 6.2.1.3
   fa4 + ATP + CoA => fa4coa + PPi + AMP  (c0ra)
   Genes: fig|6666666.1104744.peg.3146 or fig|6666666.1104744.peg.945 or fig|6666666.1104744.peg.1131 or fig|6666666.1104744.peg.1270

314. 1-tetradecanoyl-sn-glycerol 3-phosphate O-acyltransferase (n-C12:0), EC 2.3.1.51
   Dodecanoyl-ACP + H+ + 1-dodecanoyl-sn-glycerol 3-phosphate => 1,2-didodecanoyl-sn-glycerol 3-phosphate + ACP  (c0ra)
   Genes: fig|6666666.1104744.peg.1269

315. CDP-diacylglycerol synthetase (n-C12:0), EC 2.7.7.41
   CTP + 1,2-didodecanoyl-sn-glycerol 3-phosphate <=> CDP-1,2-didodecanoylglycerol + PPi + H+  (c0ra)
   Genes: fig|6666666.1104744.peg.2297

316. Phosphatidylserine syntase (n-C12:0), EC 2.7.8.8
   L-Serine + CDP-1,2-didodecanoylglycerol => CMP + 2 H+ + phosphatidylserine didodecanoyl  (c0ra)
   Genes: fig|6666666.1104744.peg.360

317. Phosphatidylserine decarboxylase (n-C12:0), EC 4.1.1.65
   phosphatidylserine didodecanoyl + 2 H+ <=> phosphatidylethanolamine didodecanoyl + CO2  (c0ra)
   Genes: fig|6666666.1104744.peg.358

318. diacylglycerol kinase (n-C12:0), EC 2.7.1.107
   1,2-Diacyl-sn-glycerol didodecanoyl + ATP <=> ADP + 1,2-didodecanoyl-sn-glycerol 3-phosphate  (c0ra)
   Genes: fig|6666666.1104744.peg.1988

319. 6-methyl-heptanoyl-ACP:malonyl-[acyl-carrier-protein] C-acyltransferase (decarboxylating), EC 2.3.1.0
   6-methyl-heptanoyl-ACP + Malonyl-acyl-carrierprotein- => 8-methyl-3-oxo-nonanoyl-ACP + CO2 + ACP  (c0ra)
   Genes: (fig|6666666.1104744.peg.3400 or fig|6666666.1104744.peg.2093) and (fig|6666666.1104744.peg.3394)

320. (1-Hydroxycyclohexan-1-yl)acetyl-CoA cyclohexanone-lyase, EC 4.1.3.35
   (1-Hydroxycyclohexan-1-yl)acetyl-CoA <=> Cyclohexanone + Acetyl-CoA + H+  (c0ra)
   Genes: fig|6666666.1104744.peg.401

321. pyruvate ferredoxin oxidoreductase, EC 1.2.7.1
   Reducedferredoxin + CO2 + Acetyl-CoA + H+ <=> Oxidizedferredoxin + CoA + Pyruvate  (c0ra)
   Genes: fig|6666666.1104744.peg.37

322. 2-Acetolactate pyruvate-lyase (carboxylating), EC 2.2.1.6
   ALCTT + TPP <=> Pyruvate + 2-Hydroxyethyl-ThPP  (c0ra)
   Genes: (fig|6666666.1104744.peg.526) and (fig|6666666.1104744.peg.644 or fig|6666666.1104744.peg.524)

323. menaquinone biosynthesis protein related, EC 2.5.1.64, 4.1.1.71, 4.1.3.-
   SHCHC + CO2 + Pyruvate => 2-Oxoglutarate + H+ + Isochorismate  (c0ra)
   Genes: unknown gene

324. 2-oxoglutarate synthase (rev), EC 1.2.7.3
   CO2 + H+ + Succinyl-CoA + Reducedferredoxin <=> CoA + 2-Oxoglutarate + Oxidizedferredoxin  (c0ra)

325. (S)-2-Aceto-2-hydroxybutanoate pyruvate-lyase (carboxylating), EC 2.2.1.6
   2-Oxobutyrate + 2-Hydroxyethyl-ThPP <=> 2-Aceto-2-hydroxybutanoate + TPP  (c0ra)
   Genes: (fig|6666666.1104744.peg.524 or fig|6666666.1104744.peg.644) and (fig|6666666.1104744.peg.526)

326. Acetyl-CoA:carbon-dioxide ligase (ADP-forming), EC 6.4.1.2
   Acetyl-CoA + Carboxybiotin-carboxyl-carrier protein => Malonyl-CoA + Holo-[carboxylase]  (c0ra)
   Genes: (fig|6666666.1104744.peg.664 or fig|6666666.1104744.peg.3405) and (fig|6666666.1104744.peg.3406 or fig|6666666.1104744.peg.664)

327. biotin-carboxyl-carrier-protein:carbon-dioxide ligase (ADP-forming), EC 6.3.4.14
   H2CO3 + Holo-[carboxylase] + ATP <=> Carboxybiotin-carboxyl-carrier protein + ADP + Phosphate + H+  (c0ra)
   Genes: unknown gene and (fig|6666666.1104744.peg.3360) and (fig|6666666.1104744.peg.3404) and (fig|6666666.1104744.peg.3401)

328. Acetyl-CoA:maltose O-acetyltransferase, EC 2.3.1.79
   Acetyl-CoA + Maltose => Acetyl-maltose + CoA  (c0ra)
   Genes: fig|6666666.1104744.peg.793 or fig|6666666.1104744.peg.1726

329. Biuret amidohydrolase, EC 3.5.1.84
   Biuret + H2O + H+ <=> Urea + CO2 + NH3  (c0ra)
   Genes: fig|6666666.1104744.peg.1966 or fig|6666666.1104744.peg.2655

330. D ribose aldose ketose isomerase, EC 5.3.1.20
   D-Ribose <=> D-Ribulose  (c0ra)
   Genes: fig|6666666.1104744.peg.2019

331. diacylglycerol kinase (n-C18:1), EC 2.7.1.107
   1,2-Diacyl-sn-glycerol dioctadec-11-enoyl + ATP <=> 1,2-dioctadec-11-enoyl-sn-glycerol 3-phosphate + ADP  (c0ra)
   Genes: fig|6666666.1104744.peg.1988

332. CDP-diacylglycerol synthetase (n-C18:1), EC 2.7.7.41
   CTP + 1,2-dioctadec-11-enoyl-sn-glycerol 3-phosphate <=> PPi + H+ + CDP-1,2-dioctadec-11-enoylglycerol  (c0ra)
   Genes: fig|6666666.1104744.peg.2297

333. Phosphatidylserine syntase (n-C18:1), EC 2.7.8.8
   L-Serine + CDP-1,2-dioctadec-11-enoylglycerol => phosphatidylserine dioctadec-11-enoyl + CMP + 2 H+  (c0ra)
   Genes: fig|6666666.1104744.peg.360

334. Phosphatidylserine decarboxylase (n-C18:1), EC 4.1.1.65
   2 H+ + phosphatidylserine dioctadec-11-enoyl <=> phosphatidylethanolamine dioctadec-11-enoyl + CO2  (c0ra)
   Genes: fig|6666666.1104744.peg.358

335. diacylglycerol kinase (n-C16:0), EC 2.7.1.107
   1,2-Diacyl-sn-glycerol dihexadecanoyl + ATP <=> 1,2-dihexadecanoyl-sn-glycerol 3-phosphate + ADP  (c0ra)
   Genes: fig|6666666.1104744.peg.1988

336. CDP-diacylglycerol synthetase (n-C16:0), EC 2.7.7.41
   CTP + 1,2-dihexadecanoyl-sn-glycerol 3-phosphate <=> PPi + H+ + CDP-1,2-dihexadecanoylglycerol  (c0ra)
   Genes: fig|6666666.1104744.peg.2297

337. Phosphatidylserine syntase (n-C16:0), EC 2.7.8.8
   L-Serine + CDP-1,2-dihexadecanoylglycerol => CMP + 2 H+ + phosphatidylserine dihexadecanoyl  (c0ra)
   Genes: fig|6666666.1104744.peg.360

338. Phosphatidylserine decarboxylase (n-C16:0), EC 4.1.1.65
   phosphatidylserine dihexadecanoyl + 2 H+ <=> phosphatidylethanolamine dihexadecanoyl + CO2  (c0ra)
   Genes: fig|6666666.1104744.peg.358

339. Undecaprenyl-diphospho-N-acetylmuramoyl-(N-acetylglucosamine)-, EC 6.3.1.2
   Undecaprenyl-diphospho-N-acetylmuramoyl-(N-acetylglucosamine)-L-alanyl-D-glutamyl-L-lysyl-D-alanyl-D-alanine + ATP + NH3 => Undecaprenyl-diphospho-N-acetylmuramoyl-(N-acetylglucosamine)-L-alanyl-D-glutaminyl-L-lysyl-D-alanyl-D-alanine + ADP + Phosphate + H+  (c0ra)
   Genes: fig|6666666.1104744.peg.2829

340. guanylate kinase (GMP:dATP)
   dATP + H+ + GMP <=> dADP + GDP  (c0ra)
   Genes: fig|6666666.1104744.peg.1963

341. rxn03282, EC 1.1.1.1
   5beta-Cholestane-3alpha,7alpha,26-triol + NAD <=> 3alpha,7alpha-Dihydroxy-5beta-cholestan-26-al + NADH + H+  (c0ra)
   Genes: fig|6666666.1104744.peg.3437 or fig|6666666.1104744.peg.3371 or fig|6666666.1104744.peg.3680

342. RNA transcription
   => RNA transcription  (c0ra)
   Genes: (fig|6666666.1104744.peg.72) and unknown genes and (fig|6666666.1104744.peg.3336 or fig|6666666.1104744.peg.3610) and (fig|6666666.1104744.peg.1654) and unknown genes and (fig|6666666.1104744.peg.3161) and unknown gene and (fig|6666666.1104744.peg.3544) and unknown gene and (fig|6666666.1104744.peg.3258) and (fig|6666666.1104744.peg.3160)

343. 1-hexadecanoyl-sn-glycerol 3-phosphate O-acyltransferase (n-C16:0), EC 2.3.1.51
   Palmitoyl-ACP + H+ + 1-hexadecanoyl-sn-glycerol 3-phosphate => ACP + 1,2-dihexadecanoyl-sn-glycerol 3-phosphate  (c0ra)
   Genes: fig|6666666.1104744.peg.1269

344. Lysophospholipase L1 (2-acylglycerophosphotidate, n-C14:1) (periplasm), EC 3.1.1.5
   1-tetradec-7-enoyl-sn-glycerol 3-phosphate + H2O => tetradecenoate + 2 H+ + Glycerol-3-phosphate  (c0ra)
   Genes: fig|6666666.1104744.peg.3164

345. N-Methylhexanamide amidohydrolase, EC 3.5.1.39
   N-Methylhexanamide + H2O <=> Methanamine + Hexanoate  (c0ra)
   Genes: fig|6666666.1104744.peg.124

346. ATP:[protein]-L-tyrosine O-phosphotransferase (receptor-type), EC 2.7.10.1, 2.7.10.2, 2.7.12.1
   Protein tyrosine + ATP <=> Protein tyrosine phosphate + ADP  (c0ra)
   Genes: fig|6666666.1104744.peg.2345

347. aminopeptidase, EC 3.4.13.18
   Ala-Leu + H2O => L-Leucine + L-Alanine  (c0ra)
   Genes: fig|6666666.1104744.peg.65 or fig|6666666.1104744.peg.469

348. Secondary_alcohol:NAD+ oxidoreductase, EC 1.1.1.1
   Secondary alcohol + NAD <=> Ketone + NADH + H+  (c0ra)
   Genes: fig|6666666.1104744.peg.3437 or fig|6666666.1104744.peg.3371 or fig|6666666.1104744.peg.3680

349. FACOAL170(anteiso), EC 6.2.1.3
   fa12 + ATP + CoA => fa12coa + PPi + AMP  (c0ra)
   Genes: fig|6666666.1104744.peg.1131 or fig|6666666.1104744.peg.945 or fig|6666666.1104744.peg.1270 or fig|6666666.1104744.peg.3146

350. Protein biosynthesis
   => Protein biosynthesis  (c0ra)
   Genes: (fig|6666666.1104744.peg.3155) and (fig|6666666.1104744.peg.3290) and unknown gene and (fig|6666666.1104744.peg.3325) and (fig|6666666.1104744.peg.3349) and (fig|6666666.1104744.peg.47) and (fig|6666666.1104744.peg.1914) and (fig|6666666.1104744.peg.501) and (fig|6666666.1104744.peg.46) and (fig|6666666.1104744.peg.2045) and unknown gene and (fig|6666666.1104744.peg.103) and (fig|6666666.1104744.peg.3027) and (fig|6666666.1104744.peg.1795) and (fig|6666666.1104744.peg.56) and (fig|6666666.1104744.peg.52) and (fig|6666666.1104744.peg.3156) and (fig|6666666.1104744.peg.997) and (fig|6666666.1104744.peg.2689) and (fig|6666666.1104744.peg.42) and (fig|6666666.1104744.peg.68) and (fig|6666666.1104744.peg.3545) and unknown gene and (fig|6666666.1104744.peg.2306) and (fig|6666666.1104744.peg.1807) and (fig|6666666.1104744.peg.2516) and (fig|6666666.1104744.peg.3352) and unknown gene and (fig|6666666.1104744.peg.83) and (fig|6666666.1104744.peg.2858) and (fig|6666666.1104744.peg.2786) and (fig|6666666.1104744.peg.2688) and (fig|6666666.1104744.peg.2602) and (fig|6666666.1104744.peg.2378) and (fig|6666666.1104744.peg.1967) and unknown gene and (fig|6666666.1104744.peg.2034) and unknown gene and (fig|6666666.1104744.peg.62) and (fig|6666666.1104744.peg.203) and (fig|6666666.1104744.peg.1072) and (fig|6666666.1104744.peg.55) and (fig|6666666.1104744.peg.48) and (fig|6666666.1104744.peg.261) and (fig|6666666.1104744.peg.49) and (fig|6666666.1104744.peg.57) and (fig|6666666.1104744.peg.2518) and (fig|6666666.1104744.peg.2556) and (fig|6666666.1104744.peg.61) and (fig|6666666.1104744.peg.69) and (fig|6666666.1104744.peg.1073) and (fig|6666666.1104744.peg.54) and (fig|6666666.1104744.peg.58) and (fig|6666666.1104744.peg.70) and (fig|6666666.1104744.peg.2782) and (fig|6666666.1104744.peg.2670) and (fig|6666666.1104744.peg.3982) and (fig|6666666.1104744.peg.60) and (fig|6666666.1104744.peg.53) and (fig|6666666.1104744.peg.51) and (fig|6666666.1104744.peg.1650) and (fig|6666666.1104744.peg.41) and (fig|6666666.1104744.peg.2557) and (fig|6666666.1104744.peg.73) and (fig|6666666.1104744.peg.3324) and (fig|6666666.1104744.peg.50) and (fig|6666666.1104744.peg.2880) and (fig|6666666.1104744.peg.1793) and (fig|6666666.1104744.peg.71) and (fig|6666666.1104744.peg.4056) and (fig|6666666.1104744.peg.44) and (fig|6666666.1104744.peg.447) and (fig|6666666.1104744.peg.59) and unknown gene and (fig|6666666.1104744.peg.1186) and (fig|6666666.1104744.peg.2672) and (fig|6666666.1104744.peg.43)

351. fumarate reductase, EC 1.3.99.1
   Menaquinol 8 + Fumarate <=> Menaquinone 8 + Succinate  (c0ra)
   Genes: unknown genes and (fig|6666666.1104744.peg.2427)

352. fumarate reductase, EC 1.3.99.1
   2-Demethylmenaquinol 8 + Fumarate <=> 2-Demethylmenaquinone 8 + Succinate  (c0ra)
   Genes: unknown gene and (fig|6666666.1104744.peg.2427) and unknown genes